# Cardiolipin Biosynthesis CL(a-13:0/16:0/i-17:0/i-22:0) (SMP0685086)

Organism: Rattus norvegicus
Category: Metabolite Pathway / Metabolic
Propagated by homology from SMP0234819

## Description
Cardiolipin (CL) is an important component of the inner mitochondrial membrane where it constitutes about 20% of the total lipid composition. It is essential for the optimal function of numerous enzymes that are involved in mitochondrial energy metabolism (Wikipedia). Cardiolipin biosynthesis occurs mainly in the mitochondria, but there also exists an alternative synthesis route for CDP-diacylglycerol that takes place in the endoplasmic reticulum. This second route may supplement this pathway. All membrane-localized enzymes are coloured dark green in the image. First, dihydroxyacetone phosphate (or glycerone phosphate) from glycolysis is used by the cytosolic enzyme glycerol-3-phosphate dehydrogenase [NAD(+)] to synthesize sn-glycerol 3-phosphate. Second, the mitochondrial outer membrane enzyme glycerol-3-phosphate acyltransferase esterifies an acyl-group to the sn-1 position of sn-glycerol 3-phosphate to form 1-acyl-sn-glycerol 3-phosphate (lysophosphatidic acid or LPA). Third, the enzyme 1-acyl-sn-glycerol-3-phosphate acyltransferase converts LPA into phosphatidic acid (PA or 1,2-diacyl-sn-glycerol 3-phosphate) by esterifying an acyl-group to the sn-2 position of the glycerol backbone. PA is then transferred to the inner mitochondrial membrane to continue cardiolipin synthesis. Fourth, magnesium-dependent phosphatidate cytidylyltransferase catalyzes the conversion of PA into CDP-diacylglycerol. Fifth, CDP-diacylglycerol--glycerol-3-phosphate 3-phosphatidyltransferase synthesizes phosphatidylglycerophosphate (PGP). Sixth, phosphatidylglycerophosphatase and protein-tyrosine phosphatase dephosphorylates PGP to form phosphatidylglycerol (PG). Last, cardiolipin synthase catalyzes the synthesis of cardiolipin by transferring a phosphatidyl group from a second CDP-diacylglycerol to PG. It requires a divalent metal cation cofactor.

## References
PMID 15057822, PMID 22673903, PMID 15489334, PMID 15632090